Pyrimidine catabolism in Staphylococcus aureus M0455
Subsystem of AGORA2 Staphylococcus aureus M0455, a genome-scale metabolic model of Staphylococcus aureus M0455, version 2.01. It holds 10 reactions and 4 genes.

1. DCMP Deaminase, EC 3.5.4.12
   dCMP + H2O + H+ ⇌ dUMP + Ammonium  (cytosol)
   Genes: B964_RS09295

2. 5-Nucleotidase (dUMP), EC 3.1.3.5, 3.1.3.89
   dUMP + H2O → Deoxyuridine + phosphate  (cytosol)
   Genes: B964_RS14635

3. 5-Nucleotidase (UMP), EC 3.1.3.5
   H2O + UMP → phosphate + Uridine  (cytosol)
   Genes: B964_RS14635

4. Pyrimidine-Nucleoside Phosphorylase (Uracil), EC 2.4.2.2, 2.4.2.3
   phosphate + Uridine ⇌ alpha-D-Ribose 1-phosphate + uracil  (cytosol)
   Genes: B964_RS11705

5. pyrimidine nucleoside phosphorylase cytosine, EC 2.4.2.2
   cytosine + alpha-D-Ribose 1-phosphate ⇌ Cytidine + phosphate  (cytosol)
   Genes: B964_RS11705

6. Cytidine Deaminase, EC 3.5.4.5
   Cytidine + H2O + H+ → Ammonium + Uridine  (cytosol)
   Genes: B964_RS09115

7. 5-Nucleotidase (dCMP), EC 3.1.3.5, 3.1.3.89
   dCMP + H2O → Deoxycytidine + phosphate  (cytosol)
   Genes: B964_RS14635

8. Deoxycytidine Deaminase, EC 3.5.4.5
   Deoxycytidine + H2O + H+ → Deoxyuridine + Ammonium  (cytosol)
   Genes: B964_RS09115

9. 5-Nucleotidase (CMP), EC 3.1.3.5, 3.1.3.91
   CMP + H2O → Cytidine + phosphate  (cytosol)
   Genes: B964_RS14635

10. 5-Nucleotidase (dTMP), EC 3.1.3.35, 3.1.3.5, 3.1.3.89
   dTMP + H2O → phosphate + Thymidine  (cytosol)
   Genes: B964_RS14635